One subsystem of Lactobacillus brevis strain BDGP6 (Tjmoutinho/Lactobacillus), a genome-scale metabolic model of Levilactobacillus brevis: 3 reactions and 1 gene.
The model file names no subsystems; reactions are grouped by the subsystem or pathway that their identifiers have in BiGG, VMH, KEGG or MetaCyc, so a group may be only a fragment of its pathway.

- NAD + 3-Hydroxy-OPC8-CoA <=> NADH + H+ + 3-Oxo-OPC8-CoA in the cytosol. rxn07680 (EC 1.1.1.211, 1.1.1.35), encoded by 1580_._171_._peg_._1132.
- NAD + 3-Hydroxy-OPC4-CoA <=> NADH + H+ + 3-Oxo-OPC4-CoA in the cytosol. rxn07688 (EC 1.1.1.211, 1.1.1.35), encoded by 1580_._171_._peg_._1132.
- NAD + 3-Hydroxy-OPC6-CoA <=> NADH + H+ + 3-Oxo-OPC6-CoA in the cytosol. rxn07684 (EC 1.1.1.211, 1.1.1.35), encoded by 1580_._171_._peg_._1132.

Subsystem: alpha-Linolenic acid metabolism